One subsystem of 382_genome (pavan-kumar-s/community_modelling), a genome-scale metabolic model of an organism or community that the file does not name: 73 reactions and 24 genes.

- H2O + NADP + 2,5-Dioxopentanoate ⇌ 2 H+ + 2-Oxoglutarate + NADPH in the cytosol. 2,5-dioxopentanoate:NADP+ 5-oxidoreductase (EC 1.2.1.3, 1.1.1.70), encoded by NODE_1_2304621_2303086 or NODE_1_3634426_3632957 or NODE_1_39942_41363 or NODE_1_1273578_1275023 or NODE_1_16420_17856 or NODE_1_124058_122715.
- NAD + Ethanol ⇌ H+ + NADH + Acetaldehyde in the cytosol. Ethanol:NAD+ oxidoreductase (EC 1.1.1.1), encoded by NODE_1_81188_80187.
- H2O + NAD + Acetaldehyde → 2 H+ + NADH + Acetate in the cytosol. Acetaldehyde:NAD+ oxidoreductase (EC 1.2.1.3, 1.1.1.70), encoded by NODE_1_2304621_2303086 or NODE_1_3634426_3632957 or NODE_1_39930_41360 or NODE_1_1273566_1275023 or NODE_1_16390_17853 or NODE_1_124118_122715.
- 2 H+ + NADH + beta-Alanine ⇌ H2O + NAD + 3-Aminopropanal in the cytosol. 3-aminopropanal:NAD+ oxidoreductase (EC 1.2.1.19, 1.5.1.35), encoded by NODE_1_2304621_2303086 or NODE_1_3634426_3632957 or NODE_1_39930_41360 or NODE_1_1273566_1275023 or NODE_1_16390_17853 or NODE_1_124118_122715.
- NAD + Glycerol ⇌ H+ + NADH + D-Glyceraldehyde in the cytosol. Glycerol:NAD+ oxidoreductase (EC 1.1.1.1), encoded by NODE_1_81188_80187 or NODE_1_350807_349956 or NODE_1_3610190_3609360 or NODE_1_1691403_1692242.
- H2O + NAD + D-Glyceraldehyde → 2 H+ + NADH + Glycerate in the cytosol. D-Glyceraldehyde:NAD+ oxidoreductase (EC 1.2.1.3, 1.1.1.70), encoded by NODE_1_2304621_2303086 or NODE_1_3634426_3632957 or NODE_1_39942_41363 or NODE_1_1273578_1275023 or NODE_1_16420_17856.
- ATP + CoA + Butyrate → PPi + H+ + AMP + Butyryl-CoA in the cytosol. Butanoate:CoA ligase (AMP-forming) (EC 6.2.1.3), encoded by NODE_1_369356_367674.
- ATP + CoA + Palmitate → PPi + H+ + AMP + Palmitoyl-CoA in the cytosol. Palmitate:CoA ligase (AMP-forming) (EC 6.2.1.3), encoded by NODE_1_369356_367674.
- H2O + NADP + 4-Aminobutanal → 2 H+ + NADPH + GABA in the cytosol. 4-Aminobutyraldehyde:NAD+ oxidoreductase (EC 1.2.1.3, 1.1.1.70), encoded by NODE_1_2304621_2303086 or NODE_1_3634426_3632957 or NODE_1_39942_41363 or NODE_1_1273578_1275023 or NODE_1_16420_17856.
- NAD + Retinol ⇌ H+ + NADH + Retinal in the cytosol. Retinol:NAD+ oxidoreductase (EC 1.1.1.105), encoded by NODE_1_3810557_3809751 or NODE_1_81188_80187.
- H+ + NADH + Propanal ⇌ NAD + Optal in the cytosol. Propane-1,3-diol:NAD+ 1-oxidoreductase (EC 1.1.1.1), encoded by NODE_1_81188_80187 or NODE_1_2307290_2306157 or NODE_1_1412521_1411376 or NODE_1_1089688_1088564.
- H2O + NAD + 4-Aminobutanal → 2 H+ + NADH + GABA in the cytosol. 4-aminobutanal:NAD+ 1-oxidoreductase (EC 1.2.1.19, 1.5.1.35), encoded by NODE_1_2304621_2303086 or NODE_1_3634426_3632957 or NODE_1_39942_41363 or NODE_1_1273578_1275023 or NODE_1_16420_17856.
- NAD + 2-phenylethanol ⇌ H+ + NADH + alpha-Tolualdehyde in the cytosol. Phenylethylalcohol:NAD+ oxidoreductase (EC 1.1.1.1), encoded by NODE_1_81188_80187.
- H2O + NAD + Indoleacetaldehyde ⇌ 2 H+ + NADH + Indoleacetate in the cytosol. Indole-3-acetaldehyde:NAD+ oxidoreductase (EC 1.2.1.3, 1.1.1.70), encoded by NODE_1_2304621_2303086 or NODE_1_3634426_3632957 or NODE_1_39942_41363 or NODE_1_1273578_1275023 or NODE_1_16420_17856.
- H2O + NAD + 2-Propyn-1-al ⇌ 2 H+ + NADH + Propynoate in the cytosol. 2-Propyn-1-al:NAD+ oxidoreductase (EC 1.2.1.3, 1.1.1.70), encoded by NODE_1_2304621_2303086 or NODE_1_3634426_3632957 or NODE_1_39942_41363 or NODE_1_1273578_1275023 or NODE_1_16420_17856.
- 2 H2O + NAD + Glucurone → 3 H+ + NADH + D-Glucarate in the cytosol. D-Glucuronolactone:NAD+ oxidoreductase (EC 1.2.1.3, 1.1.1.70), encoded by NODE_1_2304621_2303086 or NODE_1_3634426_3632957 or NODE_1_39942_41363 or NODE_1_1273578_1275023 or NODE_1_16420_17856.
- H2O + NAD + 4-Trimethylammoniobutanal ⇌ 2 H+ + NADH + gamma-butyrobetaine in the cytosol. 4-Trimethylammoniobutanal:NAD+ 1-oxidoreductase (EC 1.2.1.3, 1.1.1.70), encoded by NODE_1_2304621_2303086 or NODE_1_39921_41357 or NODE_1_3634426_3632957 or NODE_1_1273578_1275023 or NODE_1_124061_122715 or NODE_1_16420_17856.
- H2O + NAD + Protocatechuatealdehyde ⇌ 2 H+ + NADH + Homoprotocatechuate in the cytosol. 3,4-Dihydroxyphenylacetaldehyde:NAD+ oxidoreductase (EC 1.2.1.3, 1.1.1.70), encoded by NODE_1_2304621_2303086 or NODE_1_3634432_3632990 or NODE_1_39939_41363 or NODE_1_1273566_1275023 or NODE_1_16390_17853 or NODE_1_124088_122718.
- H2O + NAD + 3-Oxo-2-methylpropanoate ⇌ 2 H+ + NADH + Methylmalonate in the cytosol. (S)-Methylmalonate semialdehyde:NAD+ oxidoreductase (EC 1.2.1.3, 1.1.1.70), encoded by NODE_1_2304621_2303086 or NODE_1_3634426_3632957 or NODE_1_39942_41363 or NODE_1_1273578_1275023 or NODE_1_16420_17856.
- H2O + NAD + Imidazole acetaldehyde ⇌ 2 H+ + NADH + 4-Imidazoleacetate in the cytosol. Imidazole acetaldehyde:NAD+ oxidoreductase (EC 1.2.1.3, 1.1.1.70), encoded by NODE_1_2304621_2303086 or NODE_1_3634426_3632957 or NODE_1_39942_41363 or NODE_1_1273578_1275023 or NODE_1_16420_17856.
- NAD + Tyrosol ⇌ H+ + NADH + 4-Hydroxyphenylacetaldehyde in the cytosol. 4-Hydroxyphenylethanol:NAD+ oxidoreductase (EC 1.1.1.1), encoded by NODE_1_81188_80187.
- NAD + 5beta-Cholestane-3alpha,7alpha,26-triol ⇌ H+ + NADH + 3alpha,7alpha-Dihydroxy-5beta-cholestan-26-al in the cytosol. rxn03282 (EC 1.1.1.1), encoded by NODE_1_81188_80187.
- H2O + NAD + 3alpha,7alpha-Dihydroxy-5beta-cholestan-26-al ⇌ 2 H+ + NADH + 3alpha,7alpha-Dihydroxy-5beta-cholestanate in the cytosol. 3alpha,7alpha-Dihydroxy-5beta-cholestan-26-al:NAD+ oxidoreductase (EC 1.2.1.3, 1.1.1.70), encoded by NODE_1_2304621_2303086 or NODE_1_3634426_3632957 or NODE_1_39942_41363 or NODE_1_1273578_1275023 or NODE_1_16420_17856.
- NAD + 3,4-Dihydroxyphenylethyleneglycol ⇌ H+ + NADH + 3,4-Dihydroxymandelaldehyde in the cytosol. 3,4-Dihydroxyphenylethyleneglycol:NAD+ oxidoreductase (EC 1.1.1.1), encoded by NODE_1_81188_80187.
- H2O + NAD + 3,4-Dihydroxymandelaldehyde ⇌ 2 H+ + NADH + Dihydroxymandelic acid in the cytosol. 3,4-Dihydroxymandelaldehyde:NAD+ oxidoreductase (EC 1.2.1.3, 1.1.1.70), encoded by NODE_1_2304621_2303086 or NODE_1_3634426_3632957 or NODE_1_39930_41360 or NODE_1_1273566_1275023 or NODE_1_16390_17853 or NODE_1_124118_122715.
- H2O + NAD + 3-Methoxy-4-hydroxyphenylglycolaldehyde ⇌ 2 H+ + NADH + Vanillylmandelic acid in the cytosol. 3-Methoxy-4-hydroxyphenylglycolaldehyde:NAD+ oxidoreductase (EC 1.2.1.3, 1.1.1.70), encoded by NODE_1_2304621_2303086 or NODE_1_3634426_3632957 or NODE_1_39930_41360 or NODE_1_1273566_1275023 or NODE_1_16390_17853 or NODE_1_124118_122715.
- H2O + NAD + 5-Hydroxyindoleacetaldehyde ⇌ 2 H+ + NADH + 5-Hydroxyindoleacetate in the cytosol. 5-Hydroxyindoleacetaldehyde:NAD+ oxidoreductase (EC 1.2.1.3, 1.1.1.70), encoded by NODE_1_2304621_2303086 or NODE_1_3634426_3632957 or NODE_1_39942_41363 or NODE_1_1273578_1275023 or NODE_1_16420_17856.
- H2O + NAD + N4-Acetylaminobutanal ⇌ 2 H+ + NADH + 4-Acetamidobutanoate in the cytosol. N4-Acetylaminobutanal:NAD+ oxidoreductase (EC 1.2.1.3, 1.1.1.70), encoded by NODE_1_2304621_2303086 or NODE_1_3634426_3632957 or NODE_1_39942_41363 or NODE_1_1273578_1275023 or NODE_1_16420_17856.
- H2O + NAD + 2-Chloroethanal ⇌ 2 H+ + NADH + Chloroacetic acid in the cytosol. Chloroacetaldehyde:NAD+ oxidoreductase (EC 1.2.1.3, 1.1.1.70), encoded by NODE_1_2304621_2303086 or NODE_1_3634426_3632957 or NODE_1_39942_41363 or NODE_1_1273578_1275023 or NODE_1_16420_17856.
- NAD + Isoamyl alcohol ⇌ H+ + NADH + 3-Methylbutanal in the cytosol. 3-Methylbutanol:NAD(P) oxidoreductase (EC 1.1.1.1), encoded by NODE_1_81188_80187.
- H2O + NAD + Perillaldehyde ⇌ 2 H+ + NADH + Perillic acid in the cytosol. Aldehyde:NAD+ oxidoreductase (EC 1.2.1.3, 1.1.1.70), encoded by NODE_1_2304621_2303086 or NODE_1_3634426_3632957 or NODE_1_39942_41363 or NODE_1_1273578_1275023 or NODE_1_16420_17856.
- NAD + 1-Naphthalenemethanol ⇌ H+ + NADH + 1-Naphthaldehyde in the cytosol. 1-hydroxymethylnaphthalene:NAD+ oxidoreductase (EC 1.1.1.1), encoded by NODE_1_81188_80187.
- NAD + (2-Naphthyl)methanol ⇌ H+ + NADH + 2-Naphthaldehyde in the cytosol. (2-naphthyl)methanol:NAD+ oxidoreductase (EC 1.1.1.1), encoded by NODE_1_81188_80187.
- H+ + NADH + Chloral hydrate → H2O + NAD + Trichloroethanol in the cytosol. Trichloroethanol:NAD+ oxidoreductase (EC 1.1.1.1), encoded by NODE_1_81188_80187.
- ATP + CoA + fa1 → PPi + AMP + fa1coa in the cytosol. FACOAL140(ISO) (EC 6.2.1.3), encoded by NODE_1_369356_367674.
- ATP + CoA + fa4 → PPi + AMP + fa4coa in the cytosol. FACOAL150(anteiso) (EC 6.2.1.3), encoded by NODE_1_369356_367674.
- ATP + CoA + fa3 → PPi + AMP + fa3coa in the cytosol. FACOAL150(ISO) (EC 6.2.1.3), encoded by NODE_1_369356_367674.
- ATP + CoA + fa6 → PPi + AMP + fa6coa in the cytosol. FACOAL160(ISO) (EC 6.2.1.3), encoded by NODE_1_369356_367674.
- ATP + CoA + fa12 → PPi + AMP + fa12coa in the cytosol. FACOAL170(anteiso) (EC 6.2.1.3), encoded by NODE_1_369356_367674.
- ATP + CoA + fa11 → PPi + AMP + fa11coa in the cytosol. FACOAL170(ISO) (EC 6.2.1.3), encoded by NODE_1_369356_367674.
- ATP + CoA + Myristic acid → PPi + H+ + AMP + Myristoyl-CoA in the cytosol. acyl-coenzyme A ligase (EC 6.2.1.3), encoded by NODE_1_369356_367674.
- ATP [cytosol] + CoA [cytosol] + H+ [extracellular space] + Decanoate [extracellular space] → PPi [cytosol] + 2 H+ [cytosol] + AMP [cytosol] + Decanoyl-CoA [cytosol]. fatty-acid-CoA ligase (decanoate transport via vectoral Co-A coupling) (EC 6.2.1.3), encoded by NODE_1_369356_367674.
- ATP [cytosol] + CoA [cytosol] + H+ [extracellular space] + ddca [extracellular space] → PPi [cytosol] + 2 H+ [cytosol] + AMP [cytosol] + Lauroyl-CoA [cytosol]. fatty-acid-CoA ligase (dodecanoate transport via vectoral Co-A coupling) (EC 6.2.1.3), encoded by NODE_1_369356_367674.
- ATP [cytosol] + CoA [cytosol] + H+ [extracellular space] + Myristic acid [extracellular space] → PPi [cytosol] + 2 H+ [cytosol] + AMP [cytosol] + Myristoyl-CoA [cytosol]. fatty-acid-CoA ligase (tetradecanoate transport via vectoral Co-A coupling) (EC 6.2.1.3), encoded by NODE_1_369356_367674.
- ATP [cytosol] + CoA [cytosol] + H+ [extracellular space] + tetradecenoate [extracellular space] → PPi [cytosol] + H+ [cytosol] + AMP [cytosol] + Tetradecenoyl-CoA [cytosol]. fatty-acid-CoA ligase (tetradecenoate transport via vectoral Co-A coupling) (EC 6.2.1.3), encoded by NODE_1_369356_367674.
- ATP [cytosol] + CoA [cytosol] + H+ [extracellular space] + Palmitate [extracellular space] → PPi [cytosol] + 2 H+ [cytosol] + AMP [cytosol] + Palmitoyl-CoA [cytosol]. fatty-acid-CoA ligase (hexadecanoate transport via vectoral Co-A coupling) (EC 6.2.1.3), encoded by NODE_1_369356_367674.
- ATP [cytosol] + CoA [cytosol] + H+ [extracellular space] + hexadecenoate [extracellular space] → PPi [cytosol] + H+ [cytosol] + AMP [cytosol] + Hexadecenoyl-CoA [cytosol]. fatty-acid-CoA ligase (hexadecenoate transport via vectoral Co-A coupling) (EC 6.2.1.3), encoded by NODE_1_369356_367674.
- ATP [cytosol] + CoA [cytosol] + H+ [extracellular space] + ocdca [extracellular space] → PPi [cytosol] + 2 H+ [cytosol] + AMP [cytosol] + strcoa [cytosol]. fatty-acid-CoA ligase (octadecanoate transport via vectoral Co-A coupling) (EC 6.2.1.3), encoded by NODE_1_369356_367674.
- ATP [cytosol] + CoA [cytosol] + H+ [extracellular space] + octadecenoate [extracellular space] → PPi [cytosol] + H+ [cytosol] + AMP [cytosol] + Octadecenoyl-CoA [cytosol]. fatty-acid-CoA ligase (octadecenoate transport via vectoral Co-A coupling) (EC 6.2.1.3), encoded by NODE_1_369356_367674.
- ATP [cytosol] + CoA [cytosol] + H+ [extracellular space] + Hexanoate [extracellular space] → PPi [cytosol] + 2 H+ [cytosol] + AMP [cytosol] + Hexanoyl-CoA [cytosol]. fatty-acid-CoA ligase (hexanoate transport via vectoral Co-A coupling) (EC 6.2.1.3), encoded by NODE_1_369356_367674.
- ATP [cytosol] + CoA [cytosol] + H+ [extracellular space] + octanoate [extracellular space] → PPi [cytosol] + 2 H+ [cytosol] + AMP [cytosol] + Octanoyl-CoA [cytosol]. fatty-acid-CoA ligase (octanoate transport via vectoral Co-A coupling) (EC 6.2.1.3), encoded by NODE_1_369356_367674.
- ATP + CoA + octadecynoate → PPi + AMP + Octadecynoyl-CoA in the cytosol. fatty-acid--CoA ligase (octadecynoate) (EC 6.2.1.3), encoded by NODE_1_369356_367674.
- ATP + CoA + ocdca → PPi + H+ + AMP + strcoa in the cytosol. acyl-coenzyme A ligase (EC 6.2.1.3), encoded by NODE_1_369356_367674.
- ATP + CoA + ddca → PPi + H+ + AMP + Lauroyl-CoA in the cytosol. acyl-coenzyme A ligase (EC 6.2.1.3), encoded by NODE_1_369356_367674.
- ATP + CoA + Decanoate → PPi + H+ + AMP + Decanoyl-CoA in the cytosol. fatty-acid--CoA ligase (decanoate), peroxisomal (EC 6.2.1.3), encoded by NODE_1_369356_367674.
- H2O + NAD + octanal ⇌ 2 H+ + NADH + octanoate in the cytosol. 1-octanal dehydrogenase (NAD+) (EC 1.2.1.3, 1.1.1.70), encoded by NODE_1_2304621_2303086 or NODE_1_3634426_3632957 or NODE_1_39942_41363 or NODE_1_1273578_1275023 or NODE_1_16420_17856.
- ATP + CoA + octanoate → PPi + H+ + AMP + Octanoyl-CoA in the cytosol. octanoyl-CoA ligase (EC 6.2.1.3), encoded by NODE_1_369356_367674.
- H2O + NAD + 1-Octanal ⇌ 2 H+ + NADH + octanoate in the cytosol. fatty aldehyde dehydrogenase (EC 1.2.1.3, 1.1.1.70), encoded by NODE_1_2304621_2303086 or NODE_1_3634426_3632957 or NODE_1_39942_41363 or NODE_1_1273578_1275023 or NODE_1_16420_17856.
- ATP + CoA + Fatty acid (Iso-C16:1) ⇌ PPi + H+ + AMP + Iso-C16:1 CoA in the cytosol. fatty-acid--CoA ligase (Iso-C16:1) (EC 6.2.1.3), encoded by NODE_1_369356_367674.
- ATP + CoA + Fatty acid (Anteiso-C17:1) ⇌ PPi + H+ + AMP + Anteiso-C17:1 CoA in the cytosol. fatty-acid--CoA ligase (anteiso-C17:1) (EC 6.2.1.3), encoded by NODE_1_369356_367674.
- ATP + CoA + Fatty acid (Iso-C17:1) ⇌ PPi + H+ + AMP + Iso-C17:1 CoA in the cytosol. fatty-acid--CoA ligase (Iso-C17:1) (EC 6.2.1.3), encoded by NODE_1_369356_367674.
- ATP + CoA + fa1 → PPi + AMP + Iso-C14:0 CoA in the cytosol. fatty-acid--CoA ligase (Iso-C14:0) (EC 6.2.1.3), encoded by NODE_1_369356_367674.
- ATP + CoA + fa4 → PPi + AMP + Anteiso-C15:0 CoA in the cytosol. fatty-acid--CoA ligase (anteiso-C15:0) (EC 6.2.1.3), encoded by NODE_1_369356_367674.
- ATP + CoA + fa3 → PPi + AMP + Iso-C15:0 CoA in the cytosol. fatty-acid--CoA ligase (Iso-C15:0) (EC 6.2.1.3), encoded by NODE_1_369356_367674.
- ATP + CoA + fa6 → PPi + AMP + Iso-C16:0 CoA in the cytosol. fatty-acid--CoA ligase (Iso-C16:0) (EC 6.2.1.3), encoded by NODE_1_369356_367674.
- ATP + CoA + fa11 → PPi + AMP + Iso-C17:0 CoA in the cytosol. fatty-acid--CoA ligase (Iso-C17:0) (EC 6.2.1.3), encoded by NODE_1_369356_367674.
- H+ + NADH + Aldophosphamide ⇌ NAD + Alcophosphamide in the cytosol. alcophosphamide:NAD+ oxidoreductase (EC 1.1.1.1), encoded by NODE_1_81188_80187.
- NAD + 2-Phenyl-1,3-propanediol monocarbamate ⇌ H+ + NADH + 3-Carbamoyl-2-phenylpropionaldehyde in the cytosol. 2-phenyl-1,3-propanediol monocarbamate:NAD+ oxidoreductase (EC 1.1.1.1), encoded by NODE_1_81188_80187.
- NAD + 4-Hydroxy-5-phenyltetrahydro-1,3-oxazin-2-one ⇌ H+ + NADH + 5-Phenyl-1,3-oxazinane-2,4-dione in the cytosol. 4-hydroxy-5-phenyltetrahydro-1,3-oxazin-2-one:NAD+ oxidoreductase (EC 1.1.1.1), encoded by NODE_1_81188_80187.
- ATP + CoA + Oleate → PPi + H+ + AMP + cis-octadec-9-enoyl-coa in the cytosol. acyl coa transferase (c18:1(c9)) (EC 6.2.1.3), encoded by NODE_1_369356_367674.
- NAD + trans-3-Chloro-2-propene-1-ol ⇌ H+ + NADH + 3-Chloroallyl aldehyde in the cytosol. trans-3-Chloro-2-propene-1-ol:NAD+ oxidoreductase (EC 1.1.1.1), encoded by NODE_1_81188_80187.
- NAD + cis-3-Chloro-2-propene-1-ol ⇌ H+ + NADH + cis-3-Chloroallyl aldehyde in the cytosol. cis-3-Chloro-2-propene-1-ol:NAD+ oxidoreductase (EC 1.1.1.1), encoded by NODE_1_81188_80187.
- H2O + NAD + 3-Butyn-1-al ⇌ 2 H+ + NADH + 3-Butynoate in the cytosol. 3-Butyn-1-al:NAD+ oxidoreductase (EC 1.2.1.3, 1.1.1.70), encoded by NODE_1_2304621_2303086 or NODE_1_3634426_3632957 or NODE_1_39942_41363 or NODE_1_1273578_1275023 or NODE_1_16420_17856.

Genes: NODE_1_2304621_2303086, NODE_1_3634426_3632957, NODE_1_39942_41363, NODE_1_1273578_1275023, NODE_1_16420_17856, NODE_1_124058_122715, NODE_1_39930_41360, NODE_1_1273566_1275023, NODE_1_16390_17853, NODE_1_124118_122715, NODE_1_81188_80187, NODE_1_350807_349956, NODE_1_3610190_3609360, NODE_1_1691403_1692242, NODE_1_369356_367674, NODE_1_3810557_3809751, NODE_1_2307290_2306157, NODE_1_1412521_1411376, NODE_1_1089688_1088564, NODE_1_39921_41357, NODE_1_124061_122715, NODE_1_3634432_3632990, NODE_1_39939_41363, NODE_1_124088_122718

Subsystem: phytol degradation